TBepi3475 (celawson87/reverseEcology): Fatty acid biosynthesis
Organism: an organism or community that the file does not name
25 reactions and 6 genes.
The model file names no subsystems; reactions are grouped by the subsystem or pathway that their identifiers have in BiGG, VMH, KEGG or MetaCyc, so a group may be only a fragment of its pathway.

reaction | equation | compartment | EC | gene rule | PMID
Hexadecanoyl-[acyl-carrier protein]:malonyl-CoA | NADH + H+ + (2E)-Hexadecenoyl-[acp] → NAD + hexadecanoyl-acp | cytosol | 1.3.1.9, 2.3.1.86 | TBepi3475_CDS_946 | -
hexadecanoyl-ACP:[acyl-carrier-protein] transferase | CoA + hexadecanoyl-acp ⇌ Palmitoyl-CoA + ACP | cytosol | - | TBepi3475_CDS_1237 | -
malonyl-ACP:[acyl-carrier-protein] transferase | Malonyl-CoA + ACP ⇌ CoA + Malonyl-acyl-carrierprotein- | cytosol | 2.3.1.39, 2.3.1.85, 2.3.1.86 | TBepi3475_CDS_1237 | -
butyryl-[acyl-carrier protein]:malonyl-[acyl-carrier-protein] | H+ + Butyryl-ACP + Malonyl-acyl-carrierprotein- → CO2 + 3-Oxohexanoyl-[acp] + ACP | cytosol | 2.3.1.179, 2.3.1.180, 2.3.1.41 | TBepi3475_CDS_1238 and TBepi3475_CDS_1240 | -
(3R)-3-Hydroxyhexanoyl-[acyl-carrier-protein]:NADP+ oxidoreductase | NADP + D-3-Hydroxyhexanoyl-[acp] ⇌ NADPH + H+ + 3-Oxohexanoyl-[acp] | cytosol | 1.1.1.100, 2.3.1.85, 2.3.1.86 | TBepi3475_CDS_945 | -
acetyl-CoA:[acyl-carrier-protein] S-acetyltransferase | Acetyl-CoA + ACP ⇌ CoA + Acetyl-ACP | cytosol | 2.3.1.179, 2.3.1.180, 2.3.1.38 | TBepi3475_CDS_1238 and TBepi3475_CDS_1240 | -
Acyl-[acyl-carrier-protein]:malonyl-[acyl-carrier-protein] | H+ + Malonyl-acyl-carrierprotein- + Acetyl-ACP → CO2 + Acetoacetyl-ACP + ACP | cytosol | 2.3.1.179, 2.3.1.180, 2.3.1.41 | TBepi3475_CDS_1238 and TBepi3475_CDS_1240 | -
(3R)-3-Hydroxybutanoyl-[acyl-carrier protein]:NADP+ oxidoreductase | NADP + (R)-3-Hydroxybutanoyl-[acyl-carrier protein] ⇌ NADPH + H+ + Acetoacetyl-ACP | cytosol | 1.1.1.100, 2.3.1.85, 2.3.1.86 | TBepi3475_CDS_945 | -
hexanoyl-[acyl-carrier protein]:malonyl-[acyl-carrier-protein] | H+ + Hexanoyl-ACP + Malonyl-acyl-carrierprotein- → CO2 + 3-oxooctanoyl-acp + ACP | cytosol | 2.3.1.179, 2.3.1.180, 2.3.1.41 | TBepi3475_CDS_1238 and TBepi3475_CDS_1240 | -
(3R)-3-Hydroxyoctanoyl-[acyl-carrier-protein]:NADP+ oxidoreductase | NADP + (R)-3-Hydroxyoctanoyl-[acyl-carrier protein] ⇌ NADPH + H+ + 3-oxooctanoyl-acp | cytosol | 1.1.1.100, 2.3.1.85, 2.3.1.86 | TBepi3475_CDS_945 | -
dodecanoyl-[acyl-carrier-protein]:malonyl-[acyl-carrier-protein] | H+ + Dodecanoyl-ACP + Malonyl-acyl-carrierprotein- → CO2 + 3-oxotetradecanoyl-acp + ACP | cytosol | 2.3.1.179, 2.3.1.180, 2.3.1.41 | TBepi3475_CDS_1238 and TBepi3475_CDS_1240 | -
(3R)-3-Hydroxytetradecanoyl-[acyl-carrier-protein]:NADP+ | NADP + HMA ⇌ NADPH + H+ + 3-oxotetradecanoyl-acp | cytosol | 1.1.1.100, 2.3.1.85, 2.3.1.86 | TBepi3475_CDS_945 | -
Decanoyl-[acyl-carrier protein]:malonyl-[acyl-carrier-protein] | H+ + Decanoyl-ACP + Malonyl-acyl-carrierprotein- → CO2 + 3-oxododecanoyl-acp + ACP | cytosol | 2.3.1.179, 2.3.1.180, 2.3.1.41 | TBepi3475_CDS_1238 and TBepi3475_CDS_1240 | -
(3R)-3-Hydroxydodecanoyl-[acyl-carrier-protein]:NADP+ oxidoreductase | NADP + D-3-Hydroxydodecanoyl-[acp] ⇌ NADPH + H+ + 3-oxododecanoyl-acp | cytosol | 1.1.1.100, 2.3.1.85, 2.3.1.86 | TBepi3475_CDS_945 | -
Tetradecanoyl-[acyl-carrier protein]:malonyl-[acyl-carrier-protein] | H+ + Myristoyl-ACP + Malonyl-acyl-carrierprotein- → CO2 + 3-oxohexadecanoyl-acp + ACP | cytosol | 2.3.1.179, 2.3.1.180, 2.3.1.41 | TBepi3475_CDS_1238 and TBepi3475_CDS_1240 | -
(3R)-3-Hydroxypalmitoyl-[acyl-carrier-protein]:NADP+ oxidoreductase | NADP + R-3-hydroxypalmitoyl-acyl-carrierprotein- ⇌ NADPH + H+ + 3-oxohexadecanoyl-acp | cytosol | 1.1.1.100, 2.3.1.85, 2.3.1.86 | TBepi3475_CDS_945 | -
Octanoyl-[acyl-carrier protein]:malonyl-[acyl-carrier-protein] | H+ + Octanoyl-ACP + Malonyl-acyl-carrierprotein- → CO2 + 3-oxodecanoyl-acp + ACP | cytosol | 2.3.1.179, 2.3.1.180, 2.3.1.41 | TBepi3475_CDS_1238 and TBepi3475_CDS_1240 | -
(3R)-3-Hydroxydecanoyl-[acyl-carrier-protein]:NADP+ oxidoreductase | NADP + (R)-3-Hydroxydecanoyl-[acyl-carrier protein] ⇌ NADPH + H+ + 3-oxodecanoyl-acp | cytosol | 1.1.1.100, 2.3.1.85, 2.3.1.86 | TBepi3475_CDS_945 | -
Dodecanoyl-[acyl-carrier protein]:malonyl-CoA | NADH + H+ + (2E)-Dodecenoyl-[acp] → NAD + Dodecanoyl-ACP | cytosol | 1.3.1.9, 2.3.1.86 | TBepi3475_CDS_946 | -
Butyryl-[acyl-carrier protein]:malonyl-CoA | NADH + H+ + But-2-enoyl-[acyl-carrier protein] → NAD + Butyryl-ACP | cytosol | 1.3.1.9, 2.3.1.86 | TBepi3475_CDS_946 | -
Octanoyl-[acyl-carrier protein]:malonyl-CoA | NADH + H+ + (2E)-Octenoyl-[acp] → NAD + Octanoyl-ACP | cytosol | 1.3.1.9, 2.3.1.86 | TBepi3475_CDS_946 | -
Tetradecanoyl-[acyl-carrier protein]:malonyl-CoA | NADH + H+ + (2E)-Tetradecenoyl-[acp] → NAD + Myristoyl-ACP | cytosol | 1.3.1.9, 2.3.1.86 | TBepi3475_CDS_946 | -
Hexanoyl-[acyl-carrier protein]:malonyl-CoA | NADH + H+ + (2E)-Hexenoyl-[acp] → NAD + Hexanoyl-ACP | cytosol | 1.3.1.9, 2.3.1.86 | TBepi3475_CDS_946 | -
Palmitate:CoA ligase (AMP-forming) | ATP + CoA + H+ + Palmitate → PPi + AMP + Palmitoyl-CoA | cytosol | 6.2.1.3 | TBepi3475_CDS_1698 | -
Decanoyl-[acyl-carrier protein]:malonyl-CoA | NADH + H+ + (2E)-Decenoyl-[acp] → NAD + Decanoyl-ACP | cytosol | 1.3.1.9, 2.3.1.86 | TBepi3475_CDS_946 | -

Genes: TBepi3475_CDS_946, TBepi3475_CDS_945, TBepi3475_CDS_1238, TBepi3475_CDS_1240, TBepi3475_CDS_1237, TBepi3475_CDS_1698